Pathway: Nucleotide excision repair - Sphingobium sp. TA15
KEGG pathway spta03420
Organism: Sphingobium sp. TA15 (Prokaryotes > Bacteria > Alphaproteobacteria > Sphingobium)
Genes are placed on KEGG's reference pathway by orthology. The organism may not use every step.
Only part of this genome's gene assignments is listed here.
Class: Genetic Information Processing > Replication and repair

Genes
ligA (Sj15T_07800): DNA ligase (NAD+) [K01972; EC 6.5.1.2]
